AGORA2 Staphylococcus aureus A8819: genome-scale metabolic model of Staphylococcus aureus A8819 (version 2.01)
AGORA2 reconstructs the metabolism of human-associated microbes: drafts from KBase/ModelSEED refined with the DEMETER pipeline (Heinken et al. 2023, PMID 36658342).

The model has 1389 reactions, 1161 metabolites and 830 genes. Metabolites by compartment: cytosol 1000, extracellular space 161.

Subsystems (reactions, genes):
- Transport, extracellular: 185, 146
- Exchange/demand reaction: 179, 114
- Glycerophospholipid metabolism: 157, 22
- Fatty acid synthesis: 124, 11
- Cell wall biosynthesis: 71, 32
- Nucleotide interconversion: 67, 30
- Valine, leucine, and isoleucine metabolism: 33, 26
- Glycolysis/gluconeogenesis: 33, 33
- Ubiquinone and other terpenoid-quinone biosynthesis: 24, 12
- Arginine and proline metabolism: 24, 26
- Folate metabolism: 24, 18
- Pyrimidine synthesis: 23, 14
- Pyruvate metabolism: 22, 26
- Glycine, serine, alanine, and threonine metabolism: 22, 23
- Citric acid cycle: 21, 21
- Pentose phosphate pathway: 20, 19
- Methionine and cysteine metabolism: 19, 20
- Peptide metabolism: 18, 3
- Histidine metabolism: 17, 16
- Vitamin B2 metabolism: 14, 13
- Aminosugar metabolism: 13, 16
- Reactions with no subsystem: 13, 19
- Thiamine metabolism: 12, 9
- Vitamin B12 metabolism: 11, 3
- CoA synthesis: 11, 10
- Purine synthesis: 11, 12
- Phenylalanine metabolism: 11, 12
- Purine catabolism: 10, 9
- Heme synthesis: 10, 10
- Pyrimidine catabolism: 10, 4
- NAD metabolism: 10, 8
- Galactose metabolism: 9, 8
- Tryptophan metabolism: 9, 14
- Fatty acid oxidation: 9, 8
- Lysine metabolism: 8, 8
- Alanine and aspartate metabolism: 8, 9
- Terpenoid backbone biosynthesis: 8, 5
- Glutamate metabolism: 7, 8
- Glyoxylate and dicarboxylate metabolism: 7, 9
- Glutathione metabolism: 6, 4
- Urea cycle: 6, 7
- Cholesterol metabolism: 6, 5
- Fructose and mannose metabolism: 6, 6
- Propanoate metabolism: 5, 7
- Butanoate metabolism: 5, 5
- Squalene and cholesterol synthesis: 5, 5
- Starch and sucrose metabolism: 5, 3
- Unassigned: 5, 4
- Beta-alanine metabolism: 4, 3
- Drug metabolism: 4, 3
- Nucleotide salvage pathway: 4, 4
- Biotin metabolism: 4, 5
- Pentose and glucuronate interconversions: 3, 3
- Tetrahydrobiopterin metabolism: 3, 2
- Naphthalene degradation: 3, 1
- Inositol phosphate metabolism: 3, 1
- Tyrosine metabolism: 3, 5
- ROS detoxification: 3, 8
- Polycyclic aromatic hydrocarbon degradation: 2, 1
- Vitamin B6 metabolism: 2, 3
- Aminobenzoate degradation: 2, 2
- Methane metabolism: 2, 2
- Oxidative phosphorylation: 2, 5
- tRNA Charging: 2, 2
- Nitrogen metabolism: 2, 1
- Sulfur metabolism: 2, 4
- Benzoate degradation: 1, 1
- Miscellaneous: 1, 0
- Selenoamino acid metabolism: 1, 1
- Biosynthesis of siderophore group nonribosomal peptides: 1, 1
- Lipoate metabolism: 1, 2
- Others: 1, 1